Pathway: Pentose and glucuronate interconversions - Streptococcus gallolyticus subsp. gallolyticus ATCC 43143
KEGG pathway sgt00040
Organism: Streptococcus gallolyticus subsp. gallolyticus ATCC 43143 (Prokaryotes > Bacteria > Bacilli > Streptococcus)
Genes are placed on KEGG's reference pathway by orthology. The organism may not use every step.
Class: Metabolism > Carbohydrate metabolism

[Reactions]
D-Glucose 1-phosphate => UDP-glucose. UTP + D-Glucose 1-phosphate <=> Diphosphate + UDP-glucose (R00289, EC 2.7.7.9). Catalysed by UTP--glucose-1-phosphate uridylyltransferase: galU (SGGB_2077).
3-Dehydro-L-gulonate 6-phosphate => L-Xylulose 5-phosphate. 3-Dehydro-L-gulonate 6-phosphate + H+ <=> L-Xylulose 5-phosphate + CO2 (R07125, EC 4.1.1.85). Catalysed by 3-dehydro-L-gulonate-6-phosphate decarboxylase: sgbH (SGGB_2107).
D-Ribulose 5-phosphate <=> D-Xylulose 5-phosphate (R01529, EC 5.1.3.1). Catalysed by ribulose-phosphate 3-epimerase: rpe (SGGB_1988).
L-Ribulose 5-phosphate <=> L-Xylulose 5-phosphate (R03244, EC 5.1.3.22). Catalysed by L-ribulose-5-phosphate 3-epimerase: SGGB_2106.
L-Ribulose 5-phosphate <=> D-Xylulose 5-phosphate (R05850, EC 5.1.3.4). Catalysed by L-ribulose-5-phosphate 4-epimerase: araD (SGGB_2105).
